modelSCE_Amylase (edkerk/pcSecYeastSpecies): Reactions with no subsystem (part 26 of 132)
Organism: Saccharomyces cerevisiae S288C
21266 reactions and 874 genes.

4731. YBR070C_COPII_TransM_ERGL1B_sec_Sec12p_Sar1p_Sec23p_Sec24p_Bet1p_Bos1p_complex Pre budding complex forming for soluble proteins (YBR070C_COPII_TransM_ERGL1B_sec_Sec12p_Sar1p_Sec23p_Sec24p_Bet1p_Bos1p_complex)
   H2O + GTP + YBR070C -> H+ + phosphate + GDP + YBR070C_COP_coated  (endoplasmic reticulum)

4732. YBR070C Mature (YBR070C_Mature)
   YBR070C -> YBR070C_mature  (Golgi)

4733. YBR084W folding into m (YBR084W_folding_m)
   YBR084W_peptide -> YBR084W_folding  (mitochondrion)

4734. YBR084W Misfolding (YBR084W_misfold_m)
   YBR084W_folding -> YBR084W_misfolding  (mitochondrion)

4735. YBR084W Misfolding (YBR084W_degradation_misfolding_m)
   YBR084W_misfolding -> YBR084W_subunit  (mitochondrion)

4736. YBR085W folding into m (YBR085W_folding_m)
   YBR085W_peptide -> YBR085W_folding  (mitochondrion)

4737. YBR085W Misfolding (YBR085W_misfold_m)
   YBR085W_folding -> YBR085W_misfolding  (mitochondrion)

4738. YBR085W Misfolding (YBR085W_degradation_misfolding_m)
   YBR085W_misfolding -> YBR085W_subunit  (mitochondrion)

4739. YBR092C_degradation_misfolding_c
   YBR092C_misfolding -> YBR092C_subunit  (cytoplasm)

4740. r_YBR092C_subunit_degradation
   585 H2O + 585 ATP + YBR092C_subunit -> 585 H+ + 585 phosphate + 25 L-glutamate + 10 L-methionine + 31 L-alanine + 16 L-glutamine + 585 ADP + 42 L-aspartate + 31 L-glycine + 15 L-arginine + 29 L-asparagine + 28 L-serine + 8 L-cysteine + 6 L-histidine + 19 L-isoleucine + 14 L-proline + 36 L-threonine + 7 L-tryptophan + 29 L-tyrosine + 37 L-leucine + 20 L-lysine + 27 L-phenylalanine + 21 L-valine  (cytoplasm)

4741. YBR092C M8 GLNG Golgi N linked glycosylation I sec Och1p complex (YBR092C_GLNG_Golgi_N_linked_glycosylation_I_sec_Och1p_complex)
   12 GDP-alpha-D-mannose + YBR092C_M8 -> 12 GDP + YBR092C_M8_GNG_G1  (Golgi)

4742. YBR092C M8 GLNG Golgi N linked glycosylation II sec MPOLI complex (YBR092C_GLNG_Golgi_N_linked_glycosylation_II_sec_MPOLI_complex)
   108 GDP-alpha-D-mannose + YBR092C_M8_GNG_G1 -> 108 GDP + YBR092C_M8_GNG_G2  (Golgi)

4743. YBR092C M8 GLNG Golgi N linked glycosylation III sec MPoLII complex (YBR092C_GLNG_Golgi_N_linked_glycosylation_III_sec_MPoLII_complex)
   360 GDP-alpha-D-mannose + YBR092C_M8_GNG_G2 -> 360 GDP + YBR092C_M8_GNG_G3  (Golgi)

4744. YBR092C M8 GLNG Golgi N linked glycosylation II sec Mnn1p Mnn2p Mnn5p complex (YBR092C_GLNG_Golgi_N_linked_glycosylation_II_sec_Mnn1p_Mnn2p_Mnn5p_complex)
   12 GDP-alpha-D-mannose + YBR092C_M8_GNG_G3 -> 12 GDP + YBR092C_M8_GNG_G4  (Golgi)

4745. YBR092C_M8_GNG_G4 Mature (YBR092C_Mature)
   YBR092C_M8_GNG_G4 -> YBR092C_M8_GNG_G4_mature  (Golgi)

4746. YBR092C_M8_GNG_G4_mature_GLER3_final demand (YBR092C_GLER3_Final_demand)
   YBR092C_mature -> YBR092C_folding  (endoplasmic reticulum)

4747. YBR093C_degradation_misfolding_c
   YBR093C_misfolding -> YBR093C_subunit  (cytoplasm)

4748. r_YBR093C_subunit_degradation
   585 H2O + 585 ATP + YBR093C_subunit -> 585 H+ + 585 phosphate + 22 L-glutamate + 7 L-methionine + 27 L-alanine + 16 L-glutamine + 585 ADP + 41 L-aspartate + 28 L-glycine + 14 L-arginine + 30 L-asparagine + 34 L-serine + 10 L-cysteine + 9 L-histidine + 20 L-isoleucine + 13 L-proline + 37 L-threonine + 7 L-tryptophan + 30 L-tyrosine + 33 L-leucine + 22 L-lysine + 26 L-phenylalanine + 25 L-valine  (cytoplasm)

4749. YBR093C M8 GLNG Golgi N linked glycosylation I sec Och1p complex (YBR093C_GLNG_Golgi_N_linked_glycosylation_I_sec_Och1p_complex)
   12 GDP-alpha-D-mannose + YBR093C_M8 -> 12 GDP + YBR093C_M8_GNG_G1  (Golgi)

4750. YBR093C M8 GLNG Golgi N linked glycosylation II sec MPOLI complex (YBR093C_GLNG_Golgi_N_linked_glycosylation_II_sec_MPOLI_complex)
   108 GDP-alpha-D-mannose + YBR093C_M8_GNG_G1 -> 108 GDP + YBR093C_M8_GNG_G2  (Golgi)

4751. YBR093C M8 GLNG Golgi N linked glycosylation III sec MPoLII complex (YBR093C_GLNG_Golgi_N_linked_glycosylation_III_sec_MPoLII_complex)
   360 GDP-alpha-D-mannose + YBR093C_M8_GNG_G2 -> 360 GDP + YBR093C_M8_GNG_G3  (Golgi)

4752. YBR093C M8 GLNG Golgi N linked glycosylation II sec Mnn1p Mnn2p Mnn5p complex (YBR093C_GLNG_Golgi_N_linked_glycosylation_II_sec_Mnn1p_Mnn2p_Mnn5p_complex)
   12 GDP-alpha-D-mannose + YBR093C_M8_GNG_G3 -> 12 GDP + YBR093C_M8_GNG_G4  (Golgi)

4753. YBR093C_M8_GNG_G4 Mature (YBR093C_Mature)
   YBR093C_M8_GNG_G4 -> YBR093C_M8_GNG_G4_mature  (Golgi)

4754. YBR097W ERAD misfold sec Kar2p complex (YBR097W_misfold_ERAD_sec_Kar2p_complex)
   36 H2O + 36 ATP + YBR097W -> 36 H+ + 36 phosphate + 36 ADP + YBR097W_misf  (endoplasmic reticulum)

4755. YBR097W_ERAD2B
   YBR097W_misf -> YBR097W_misf_G1  (endoplasmic reticulum)

4756. YBR097W_ER no real function3 (YBR097W_ERAD3B)
   YBR097W_misf_G1 -> YBR097W_misf_G2  (endoplasmic reticulum)

4757. YBR097W_ER no real function4 (YBR097W_ERAD4B)
   YBR097W_misf_G2 -> YBR097W_misf_G3  (endoplasmic reticulum)

4758. YBR097W_GPImisfoldII (YBR097W_ERAD5B)
   YBR097W_misf_G3 -> YBR097W_misf_G4  (endoplasmic reticulum)

4759. YBR097W_Survaliancecplx formation of misfoled protein_Yos9p_Hrd3p_Hrd1p_Usa1p_Der1p (YBR097W_ERADL_sec_Cue1p_Ubc6p_Ubc7p_Yos9p_Hrd1p_Hrd3p_Der1p_Usa1p_complex)
   YBR097W_misf_G4 -> YBR097W_misf_G5  (endoplasmic reticulum)

4760. YBR097W_cycle_accumulation
   YBR097W_misf -> YBR097W_misf2  (endoplasmic reticulum)

4761. YBR097W cycle accumulation sec acc kar2p complex (YBR097W_cycle_accumulation_sec_acc_Kar2p_complex)
   360 H2O + 360 ATP + YBR097W_misf2 -> 360 H+ + 360 phosphate + 360 ADP + YBR097W_misfolding_acc  (endoplasmic reticulum)

4762. YBR097W ERAD sec Dsk2p Rad23p Uba1p complex (YBR097W_ERAD7C_sec_Dsk2p_Rad23p_Uba1p_complex)
   YBR097W_misf_G6 -> YBR097W_misfolding  (cytoplasm)

4763. YBR097W_degradation_misfolding_c
   YBR097W_misfolding -> YBR097W_subunit  (cytoplasm)

4764. r_YBR097W_subunit_degradation
   1890 H2O + 1890 ATP + YBR097W_subunit -> 1890 H+ + 1890 phosphate + 85 L-glutamate + 25 L-methionine + 49 L-alanine + 51 L-glutamine + 1890 ADP + 77 L-aspartate + 49 L-glycine + 62 L-arginine + 106 L-asparagine + 140 L-serine + 29 L-cysteine + 26 L-histidine + 137 L-isoleucine + 53 L-proline + 84 L-threonine + 11 L-tryptophan + 54 L-tyrosine + 157 L-leucine + 91 L-lysine + 80 L-phenylalanine + 89 L-valine  (cytoplasm)

4765. YBR097W_s_COPII_normal_ERGL1A_sec_Sec12p_Sar1p_Sec23p_Sec24p_Erv29p_Bet1p_Bos1p_complex Pre budding complex forming for soluble proteins (YBR097W_COPII_normal_ERGL1A_sec_Sec12p_Sar1p_Sec23p_Sec24p_Erv29p_Bet1p_Bos1p_complex)
   H2O + GTP + YBR097W -> H+ + phosphate + GDP + YBR097W_COP_coated  (endoplasmic reticulum)

4766. YBR097W Mature (YBR097W_Mature)
   YBR097W -> YBR097W_mature  (Golgi)

4767. YBR097W mature transportFromGolgiToOthercompartment (YBR097W_transportFromGolgiToOthercompartment)
   YBR097W_mature -> YBR097W_folding  (Golgi)

4768. YBR110W_degradation_misfolding_c
   YBR110W_misfolding -> YBR110W_subunit  (cytoplasm)

4769. r_YBR110W_subunit_degradation
   556 H2O + 556 ATP + YBR110W_subunit -> 556 H+ + 556 phosphate + 19 L-glutamate + 12 L-methionine + 16 L-alanine + 15 L-glutamine + 556 ADP + 25 L-aspartate + 22 L-glycine + 15 L-arginine + 16 L-asparagine + 30 L-serine + 7 L-cysteine + 11 L-histidine + 36 L-isoleucine + 19 L-proline + 17 L-threonine + 7 L-tryptophan + 23 L-tyrosine + 51 L-leucine + 38 L-lysine + 21 L-phenylalanine + 29 L-valine  (cytoplasm)

4770. YBR110W M8 GLNG Golgi N linked glycosylation I sec Och1p complex (YBR110W_GLNG_Golgi_N_linked_glycosylation_I_sec_Och1p_complex)
   3 GDP-alpha-D-mannose + YBR110W_M8 -> 3 GDP + YBR110W_M8_GNG_G1  (Golgi)

4771. YBR110W M8 GLNG Golgi N linked glycosylation II sec MPOLI complex (YBR110W_GLNG_Golgi_N_linked_glycosylation_II_sec_MPOLI_complex)
   27 GDP-alpha-D-mannose + YBR110W_M8_GNG_G1 -> 27 GDP + YBR110W_M8_GNG_G2  (Golgi)

4772. YBR110W M8 GLNG Golgi N linked glycosylation III sec MPoLII complex (YBR110W_GLNG_Golgi_N_linked_glycosylation_III_sec_MPoLII_complex)
   90 GDP-alpha-D-mannose + YBR110W_M8_GNG_G2 -> 90 GDP + YBR110W_M8_GNG_G3  (Golgi)

4773. YBR110W M8 GLNG Golgi N linked glycosylation II sec Mnn1p Mnn2p Mnn5p complex (YBR110W_GLNG_Golgi_N_linked_glycosylation_II_sec_Mnn1p_Mnn2p_Mnn5p_complex)
   3 GDP-alpha-D-mannose + YBR110W_M8_GNG_G3 -> 3 GDP + YBR110W_M8_GNG_G4  (Golgi)

4774. YBR110W_M8_GNG_G4 Mature (YBR110W_Mature)
   YBR110W_M8_GNG_G4 -> YBR110W_M8_GNG_G4_mature  (Golgi)

4775. YBR111C folding into n (YBR111C_folding_n)
   YBR111C_peptide -> YBR111C_folding  (nucleus)

4776. YBR111C Misfolding (YBR111C_misfold_n)
   YBR111C_folding -> YBR111C_misfolding  (nucleus)

4777. YBR111C Misfolding (YBR111C_degradation_misfolding_n)
   YBR111C_misfolding -> YBR111C_subunit  (nucleus)

4778. YBR117C folding into n (YBR117C_folding_n)
   YBR117C_peptide -> YBR117C_folding  (nucleus)

4779. YBR117C Misfolding (YBR117C_misfold_n)
   YBR117C_folding -> YBR117C_misfolding  (nucleus)

4780. YBR117C Misfolding (YBR117C_degradation_misfolding_n)
   YBR117C_misfolding -> YBR117C_subunit  (nucleus)

4781. YBR127C ERAD misfold sec Kar2p complex (YBR127C_misfold_ERAD_sec_Kar2p_complex)
   13 H2O + 13 ATP + YBR127C -> 13 H+ + 13 phosphate + 13 ADP + YBR127C_misf  (endoplasmic reticulum)

4782. YBR127C_ERAD2B
   YBR127C_misf -> YBR127C_misf_G1  (endoplasmic reticulum)

4783. YBR127C_ER no real function3 (YBR127C_ERAD3B)
   YBR127C_misf_G1 -> YBR127C_misf_G2  (endoplasmic reticulum)

4784. YBR127C_ER no real function4 (YBR127C_ERAD4B)
   YBR127C_misf_G2 -> YBR127C_misf_G3  (endoplasmic reticulum)

4785. YBR127C_GPImisfoldII (YBR127C_ERAD5B)
   YBR127C_misf_G3 -> YBR127C_misf_G4  (endoplasmic reticulum)

4786. YBR127C_Survaliancecplx formation of misfoled protein_Yos9p_Hrd3p_Hrd1p_Usa1p_Der1p (YBR127C_ERADL_sec_Cue1p_Ubc6p_Ubc7p_Yos9p_Hrd1p_Hrd3p_Der1p_Usa1p_complex)
   YBR127C_misf_G4 -> YBR127C_misf_G5  (endoplasmic reticulum)

4787. YBR127C_cycle_accumulation
   YBR127C_misf -> YBR127C_misf2  (endoplasmic reticulum)

4788. YBR127C cycle accumulation sec acc kar2p complex (YBR127C_cycle_accumulation_sec_acc_Kar2p_complex)
   130 H2O + 130 ATP + YBR127C_misf2 -> 130 H+ + 130 phosphate + 130 ADP + YBR127C_misfolding_acc  (endoplasmic reticulum)

4789. YBR127C ERAD sec Dsk2p Rad23p Uba1p complex (YBR127C_ERAD7C_sec_Dsk2p_Rad23p_Uba1p_complex)
   YBR127C_misf_G6 -> YBR127C_misfolding  (cytoplasm)

4790. YBR127C_degradation_misfolding_c
   YBR127C_misfolding -> YBR127C_subunit  (cytoplasm)

4791. r_YBR127C_subunit_degradation
   672 H2O + 672 ATP + YBR127C_subunit -> 672 H+ + 672 phosphate + 44 L-glutamate + 13 L-methionine + 36 L-alanine + 16 L-glutamine + 672 ADP + 36 L-aspartate + 37 L-glycine + 33 L-arginine + 23 L-asparagine + 33 L-serine + L-cysteine + 7 L-histidine + 42 L-isoleucine + 27 L-proline + 31 L-threonine + L-tryptophan + 19 L-tyrosine + 42 L-leucine + 26 L-lysine + 20 L-phenylalanine + 31 L-valine  (cytoplasm)

4792. YBR127C_s_COPII_normal_ERGL1A_sec_Sec12p_Sar1p_Sec23p_Sec24p_Erv29p_Bet1p_Bos1p_complex Pre budding complex forming for soluble proteins (YBR127C_COPII_normal_ERGL1A_sec_Sec12p_Sar1p_Sec23p_Sec24p_Erv29p_Bet1p_Bos1p_complex)
   H2O + GTP + YBR127C -> H+ + phosphate + GDP + YBR127C_COP_coated  (endoplasmic reticulum)

4793. YBR127C Mature (YBR127C_Mature)
   YBR127C -> YBR127C_mature  (Golgi)

4794. YBR132C ERAD misfold sec Kar2p complex (YBR132C_misfold_ERAD_sec_Kar2p_complex)
   15 H2O + 15 ATP + YBR132C -> 15 H+ + 15 phosphate + 15 ADP + YBR132C_misf  (endoplasmic reticulum)

4795. YBR132C_ERAD2B
   YBR132C_misf -> YBR132C_misf_G1  (endoplasmic reticulum)

4796. YBR132C_ER no real function3 (YBR132C_ERAD3B)
   YBR132C_misf_G1 -> YBR132C_misf_G2  (endoplasmic reticulum)

4797. YBR132C_ER no real function4 (YBR132C_ERAD4B)
   YBR132C_misf_G2 -> YBR132C_misf_G3  (endoplasmic reticulum)

4798. YBR132C_GPImisfoldII (YBR132C_ERAD5B)
   YBR132C_misf_G3 -> YBR132C_misf_G4  (endoplasmic reticulum)

4799. YBR132C_Survaliancecplx formation of misfoled protein_Yos9p_Hrd3p_Hrd1p_Usa1p_Der1p (YBR132C_ERADL_sec_Cue1p_Ubc6p_Ubc7p_Yos9p_Hrd1p_Hrd3p_Der1p_Usa1p_complex)
   YBR132C_misf_G4 -> YBR132C_misf_G5  (endoplasmic reticulum)

4800. YBR132C_cycle_accumulation
   YBR132C_misf -> YBR132C_misf2  (endoplasmic reticulum)

4801. YBR132C cycle accumulation sec acc kar2p complex (YBR132C_cycle_accumulation_sec_acc_Kar2p_complex)
   150 H2O + 150 ATP + YBR132C_misf2 -> 150 H+ + 150 phosphate + 150 ADP + YBR132C_misfolding_acc  (endoplasmic reticulum)

4802. YBR132C ERAD sec Dsk2p Rad23p Uba1p complex (YBR132C_ERAD7C_sec_Dsk2p_Rad23p_Uba1p_complex)
   YBR132C_misf_G6 -> YBR132C_misfolding  (cytoplasm)

4803. YBR132C_degradation_misfolding_c
   YBR132C_misfolding -> YBR132C_subunit  (cytoplasm)

4804. r_YBR132C_subunit_degradation
   774 H2O + 774 ATP + YBR132C_subunit -> 774 H+ + 774 phosphate + 28 L-glutamate + 12 L-methionine + 42 L-alanine + 14 L-glutamine + 774 ADP + 25 L-aspartate + 39 L-glycine + 24 L-arginine + 25 L-asparagine + 45 L-serine + 14 L-cysteine + 11 L-histidine + 52 L-isoleucine + 26 L-proline + 29 L-threonine + 11 L-tryptophan + 31 L-tyrosine + 57 L-leucine + 28 L-lysine + 42 L-phenylalanine + 42 L-valine  (cytoplasm)

4805. YBR132C_COPII_TransM_ERGL1B_sec_Sec12p_Sar1p_Sec23p_Sec24p_Bet1p_Bos1p_complex Pre budding complex forming for soluble proteins (YBR132C_COPII_TransM_ERGL1B_sec_Sec12p_Sar1p_Sec23p_Sec24p_Bet1p_Bos1p_complex)
   H2O + GTP + YBR132C -> H+ + phosphate + GDP + YBR132C_COP_coated  (endoplasmic reticulum)

4806. YBR132C Mature (YBR132C_Mature)
   YBR132C -> YBR132C_mature  (Golgi)

4807. YBR145W folding into n (YBR145W_folding_n)
   YBR145W_peptide -> YBR145W_folding  (nucleus)

4808. YBR145W Misfolding (YBR145W_misfold_n)
   YBR145W_folding -> YBR145W_misfolding  (nucleus)

4809. YBR145W Misfolding (YBR145W_degradation_misfolding_n)
   YBR145W_misfolding -> YBR145W_subunit  (nucleus)

4810. YBR147W folding into m (YBR147W_folding_m)
   YBR147W_peptide -> YBR147W_folding  (mitochondrion)

4811. YBR147W Misfolding (YBR147W_misfold_m)
   YBR147W_folding -> YBR147W_misfolding  (mitochondrion)

4812. YBR147W Misfolding (YBR147W_degradation_misfolding_m)
   YBR147W_misfolding -> YBR147W_subunit  (mitochondrion)

4813. YBR159W ERAD misfold sec Kar2p complex (YBR159W_misfold_ERAD_sec_Kar2p_complex)
   9 H2O + 9 ATP + YBR159W -> 9 H+ + 9 phosphate + 9 ADP + YBR159W_misf  (endoplasmic reticulum)

4814. YBR159W_ERAD2B
   YBR159W_misf -> YBR159W_misf_G1  (endoplasmic reticulum)

4815. YBR159W_ER no real function3 (YBR159W_ERAD3B)
   YBR159W_misf_G1 -> YBR159W_misf_G2  (endoplasmic reticulum)

4816. YBR159W_ER no real function4 (YBR159W_ERAD4B)
   YBR159W_misf_G2 -> YBR159W_misf_G3  (endoplasmic reticulum)

4817. YBR159W_GPImisfoldII (YBR159W_ERAD5B)
   YBR159W_misf_G3 -> YBR159W_misf_G4  (endoplasmic reticulum)

4818. YBR159W sec Cue1p Ubc6p Ubc7p Hrd1p Hrd3p Der1p complex (YBR159W_ERADM_sec_Cue1p_Ubc6p_Ubc7p_Hrd1p_Hrd3p_Der1p_complex)
   YBR159W_misf_G4 -> YBR159W_misf_G5  (endoplasmic reticulum)

4819. YBR159W_ERADM2_sec_Cue1p_Ubc6p_Ubc7p_Doa10p_complex
   YBR159W_misf_G4 -> YBR159W_misf_G5  (endoplasmic reticulum)

4820. YBR159W_cycle_accumulation
   YBR159W_misf -> YBR159W_misf2  (endoplasmic reticulum)

4821. YBR159W cycle accumulation sec acc kar2p complex (YBR159W_cycle_accumulation_sec_acc_Kar2p_complex)
   90 H2O + 90 ATP + YBR159W_misf2 -> 90 H+ + 90 phosphate + 90 ADP + YBR159W_misfolding_acc  (endoplasmic reticulum)

4822. YBR159W ERAD sec Dsk2p Rad23p Uba1p complex (YBR159W_ERAD7C_sec_Dsk2p_Rad23p_Uba1p_complex)
   YBR159W_misf_G6 -> YBR159W_misfolding  (cytoplasm)

4823. YBR159W_degradation_misfolding_c
   YBR159W_misfolding -> YBR159W_subunit  (cytoplasm)

4824. r_YBR159W_subunit_degradation
   423 H2O + 423 ATP + YBR159W_subunit -> 423 H+ + 423 phosphate + 19 L-glutamate + 6 L-methionine + 23 L-alanine + 13 L-glutamine + 423 ADP + 8 L-aspartate + 20 L-glycine + 15 L-arginine + 13 L-asparagine + 29 L-serine + 4 L-cysteine + 5 L-histidine + 29 L-isoleucine + 10 L-proline + 22 L-threonine + 3 L-tryptophan + 10 L-tyrosine + 35 L-leucine + 26 L-lysine + 14 L-phenylalanine + 23 L-valine  (cytoplasm)

4825. YBR159W_COPII_TransM_ERGL1B_sec_Sec12p_Sar1p_Sec23p_Sec24p_Bet1p_Bos1p_complex Pre budding complex forming for soluble proteins (YBR159W_COPII_TransM_ERGL1B_sec_Sec12p_Sar1p_Sec23p_Sec24p_Bet1p_Bos1p_complex)
   H2O + GTP + YBR159W -> H+ + phosphate + GDP + YBR159W_COP_coated  (endoplasmic reticulum)

4826. YBR159W Mature (YBR159W_Mature)
   YBR159W -> YBR159W_mature  (Golgi)

4827. YBR161W ERAD misfold sec Kar2p complex (YBR161W_misfold_ERAD_sec_Kar2p_complex)
   9 H2O + 9 ATP + YBR161W -> 9 H+ + 9 phosphate + 9 ADP + YBR161W_misf  (endoplasmic reticulum)

4828. YBR161W_ERAD2B
   YBR161W_misf -> YBR161W_misf_G1  (endoplasmic reticulum)

4829. YBR161W_ER no real function3 (YBR161W_ERAD3B)
   YBR161W_misf_G1 -> YBR161W_misf_G2  (endoplasmic reticulum)

4830. YBR161W_ER no real function4 (YBR161W_ERAD4B)
   YBR161W_misf_G2 -> YBR161W_misf_G3  (endoplasmic reticulum)

4831. YBR161W_GPImisfoldII (YBR161W_ERAD5B)
   YBR161W_misf_G3 -> YBR161W_misf_G4  (endoplasmic reticulum)

4832. YBR161W_Survaliancecplx formation of misfoled protein_Yos9p_Hrd3p_Hrd1p_Usa1p_Der1p (YBR161W_ERADL_sec_Cue1p_Ubc6p_Ubc7p_Yos9p_Hrd1p_Hrd3p_Der1p_Usa1p_complex)
   YBR161W_misf_G4 -> YBR161W_misf_G5  (endoplasmic reticulum)

4833. YBR161W_cycle_accumulation
   YBR161W_misf -> YBR161W_misf2  (endoplasmic reticulum)

4834. YBR161W cycle accumulation sec acc kar2p complex (YBR161W_cycle_accumulation_sec_acc_Kar2p_complex)
   90 H2O + 90 ATP + YBR161W_misf2 -> 90 H+ + 90 phosphate + 90 ADP + YBR161W_misfolding_acc  (endoplasmic reticulum)

4835. YBR161W ERAD sec Dsk2p Rad23p Uba1p complex (YBR161W_ERAD7C_sec_Dsk2p_Rad23p_Uba1p_complex)
   YBR161W_misf_G6 -> YBR161W_misfolding  (cytoplasm)

4836. YBR161W_degradation_misfolding_c
   YBR161W_misfolding -> YBR161W_subunit  (cytoplasm)

4837. r_YBR161W_subunit_degradation
   461 H2O + 461 ATP + YBR161W_subunit -> 461 H+ + 461 phosphate + 14 L-glutamate + 7 L-methionine + 9 L-alanine + 9 L-glutamine + 461 ADP + 24 L-aspartate + 17 L-glycine + 17 L-arginine + 19 L-asparagine + 26 L-serine + 5 L-cysteine + 11 L-histidine + 25 L-isoleucine + 20 L-proline + 25 L-threonine + 10 L-tryptophan + 23 L-tyrosine + 29 L-leucine + 30 L-lysine + 24 L-phenylalanine + 12 L-valine  (cytoplasm)

4838. YBR161W_COPII_TransM_ERGL1B_sec_Sec12p_Sar1p_Sec23p_Sec24p_Bet1p_Bos1p_complex Pre budding complex forming for soluble proteins (YBR161W_COPII_TransM_ERGL1B_sec_Sec12p_Sar1p_Sec23p_Sec24p_Bet1p_Bos1p_complex)
   H2O + GTP + YBR161W -> H+ + phosphate + GDP + YBR161W_COP_coated  (endoplasmic reticulum)

4839. YBR161W Mature (YBR161W_Mature)
   YBR161W -> YBR161W_mature  (Golgi)

4840. YBR176W folding into m (YBR176W_folding_m)
   YBR176W_peptide -> YBR176W_folding  (mitochondrion)

4841. YBR176W Misfolding (YBR176W_misfold_m)
   YBR176W_folding -> YBR176W_misfolding  (mitochondrion)

4842. YBR176W Misfolding (YBR176W_degradation_misfolding_m)
   YBR176W_misfolding -> YBR176W_subunit  (mitochondrion)

4843. YBR180W folding into p (YBR180W_folding_p)
   YBR180W_peptide -> YBR180W_folding  (peroxisome)

4844. YBR180W Misfolding (YBR180W_misfold_p)
   YBR180W_folding -> YBR180W_misfolding  (peroxisome)

4845. YBR180W Misfolding (YBR180W_degradation_misfolding_p)
   YBR180W_misfolding -> YBR180W_subunit  (peroxisome)

4846. YBR183W ERAD misfold sec Kar2p complex (YBR183W_misfold_ERAD_sec_Kar2p_complex)
   8 H2O + 8 ATP + YBR183W -> 8 H+ + 8 phosphate + 8 ADP + YBR183W_misf  (endoplasmic reticulum)

4847. YBR183W_ERAD2B
   YBR183W_misf -> YBR183W_misf_G1  (endoplasmic reticulum)

4848. YBR183W_ER no real function3 (YBR183W_ERAD3B)
   YBR183W_misf_G1 -> YBR183W_misf_G2  (endoplasmic reticulum)

4849. YBR183W_ER no real function4 (YBR183W_ERAD4B)
   YBR183W_misf_G2 -> YBR183W_misf_G3  (endoplasmic reticulum)

4850. YBR183W_GPImisfoldII (YBR183W_ERAD5B)
   YBR183W_misf_G3 -> YBR183W_misf_G4  (endoplasmic reticulum)

4851. YBR183W sec Cue1p Ubc6p Ubc7p Hrd1p Hrd3p Der1p complex (YBR183W_ERADM_sec_Cue1p_Ubc6p_Ubc7p_Hrd1p_Hrd3p_Der1p_complex)
   YBR183W_misf_G4 -> YBR183W_misf_G5  (endoplasmic reticulum)

4852. YBR183W_ERADM2_sec_Cue1p_Ubc6p_Ubc7p_Doa10p_complex
   YBR183W_misf_G4 -> YBR183W_misf_G5  (endoplasmic reticulum)

4853. YBR183W_cycle_accumulation
   YBR183W_misf -> YBR183W_misf2  (endoplasmic reticulum)

4854. YBR183W cycle accumulation sec acc kar2p complex (YBR183W_cycle_accumulation_sec_acc_Kar2p_complex)
   80 H2O + 80 ATP + YBR183W_misf2 -> 80 H+ + 80 phosphate + 80 ADP + YBR183W_misfolding_acc  (endoplasmic reticulum)

4855. YBR183W ERAD sec Dsk2p Rad23p Uba1p complex (YBR183W_ERAD7C_sec_Dsk2p_Rad23p_Uba1p_complex)
   YBR183W_misf_G6 -> YBR183W_misfolding  (cytoplasm)

4856. YBR183W_degradation_misfolding_c
   YBR183W_misfolding -> YBR183W_subunit  (cytoplasm)

4857. r_YBR183W_subunit_degradation
   410 H2O + 410 ATP + YBR183W_subunit -> 410 H+ + 410 phosphate + 17 L-glutamate + 7 L-methionine + 16 L-alanine + 6 L-glutamine + 410 ADP + 7 L-aspartate + 21 L-glycine + 11 L-arginine + 11 L-asparagine + 22 L-serine + 5 L-cysteine + 9 L-histidine + 28 L-isoleucine + 12 L-proline + 16 L-threonine + 13 L-tryptophan + 20 L-tyrosine + 38 L-leucine + 16 L-lysine + 15 L-phenylalanine + 27 L-valine  (cytoplasm)

4858. YBR183W_COPII_TransM_ERGL1B_sec_Sec12p_Sar1p_Sec23p_Sec24p_Bet1p_Bos1p_complex Pre budding complex forming for soluble proteins (YBR183W_COPII_TransM_ERGL1B_sec_Sec12p_Sar1p_Sec23p_Sec24p_Bet1p_Bos1p_complex)
   H2O + GTP + YBR183W -> H+ + phosphate + GDP + YBR183W_COP_coated  (endoplasmic reticulum)

4859. YBR183W Mature (YBR183W_Mature)
   YBR183W -> YBR183W_mature  (Golgi)

4860. YBR192W folding into m (YBR192W_folding_m)
   YBR192W_peptide -> YBR192W_folding  (mitochondrion)

4861. YBR192W Misfolding (YBR192W_misfold_m)
   YBR192W_folding -> YBR192W_misfolding  (mitochondrion)

4862. YBR192W Misfolding (YBR192W_degradation_misfolding_m)
   YBR192W_misfolding -> YBR192W_subunit  (mitochondrion)

4863. YBR199W ERAD misfold sec Kar2p complex (YBR199W_misfold_ERAD_sec_Kar2p_complex)
   12 H2O + 12 ATP + YBR199W -> 12 H+ + 12 phosphate + 12 ADP + YBR199W_misf  (endoplasmic reticulum)

4864. YBR199W_ERAD2B
   YBR199W_misf -> YBR199W_misf_G1  (endoplasmic reticulum)

4865. YBR199W_ER no real function3 (YBR199W_ERAD3B)
   YBR199W_misf_G1 -> YBR199W_misf_G2  (endoplasmic reticulum)

4866. YBR199W_ER no real function4 (YBR199W_ERAD4B)
   YBR199W_misf_G2 -> YBR199W_misf_G3  (endoplasmic reticulum)

4867. YBR199W_GPImisfoldII (YBR199W_ERAD5B)
   YBR199W_misf_G3 -> YBR199W_misf_G4  (endoplasmic reticulum)

4868. YBR199W_Survaliancecplx formation of misfoled protein_Yos9p_Hrd3p_Hrd1p_Usa1p_Der1p (YBR199W_ERADL_sec_Cue1p_Ubc6p_Ubc7p_Yos9p_Hrd1p_Hrd3p_Der1p_Usa1p_complex)
   YBR199W_misf_G4 -> YBR199W_misf_G5  (endoplasmic reticulum)

4869. YBR199W_cycle_accumulation
   YBR199W_misf -> YBR199W_misf2  (endoplasmic reticulum)

4870. YBR199W cycle accumulation sec acc kar2p complex (YBR199W_cycle_accumulation_sec_acc_Kar2p_complex)
   120 H2O + 120 ATP + YBR199W_misf2 -> 120 H+ + 120 phosphate + 120 ADP + YBR199W_misfolding_acc  (endoplasmic reticulum)

4871. YBR199W ERAD sec Dsk2p Rad23p Uba1p complex (YBR199W_ERAD7C_sec_Dsk2p_Rad23p_Uba1p_complex)
   YBR199W_misf_G6 -> YBR199W_misfolding  (cytoplasm)

4872. YBR199W_degradation_misfolding_c
   YBR199W_misfolding -> YBR199W_subunit  (cytoplasm)

4873. r_YBR199W_subunit_degradation
   575 H2O + 575 ATP + YBR199W_subunit -> 575 H+ + 575 phosphate + 41 L-glutamate + 11 L-methionine + 19 L-alanine + 15 L-glutamine + 575 ADP + 36 L-aspartate + 17 L-glycine + 15 L-arginine + 31 L-asparagine + 31 L-serine + 8 L-cysteine + 11 L-histidine + 19 L-isoleucine + 21 L-proline + 21 L-threonine + 9 L-tryptophan + 32 L-tyrosine + 36 L-leucine + 27 L-lysine + 23 L-phenylalanine + 21 L-valine  (cytoplasm)

4874. YBR199W_COPII_TransM_ERGL1B_sec_Sec12p_Sar1p_Sec23p_Sec24p_Bet1p_Bos1p_complex Pre budding complex forming for soluble proteins (YBR199W_COPII_TransM_ERGL1B_sec_Sec12p_Sar1p_Sec23p_Sec24p_Bet1p_Bos1p_complex)
   H2O + GTP + YBR199W -> H+ + phosphate + GDP + YBR199W_COP_coated  (endoplasmic reticulum)

4875. YBR199W Mature (YBR199W_Mature)
   YBR199W -> YBR199W_mature  (Golgi)

4876. YBR204C folding into lp (YBR204C_folding_lp)
   YBR204C_peptide -> YBR204C_folding  (lipid particle)

4877. YBR204C Misfolding (YBR204C_misfold_lp)
   YBR204C_folding -> YBR204C_misfolding  (lipid particle)

4878. YBR204C Misfolding (YBR204C_degradation_misfolding_lp)
   YBR204C_misfolding -> YBR204C_subunit  (lipid particle)

4879. YBR221C folding into m (YBR221C_folding_m)
   YBR221C_peptide -> YBR221C_folding  (mitochondrion)

4880. YBR221C Misfolding (YBR221C_misfold_m)
   YBR221C_folding -> YBR221C_misfolding  (mitochondrion)

4881. YBR221C Misfolding (YBR221C_degradation_misfolding_m)
   YBR221C_misfolding -> YBR221C_subunit  (mitochondrion)

4882. YBR229C_degradation_misfolding_c
   YBR229C_misfolding -> YBR229C_subunit  (cytoplasm)

4883. r_YBR229C_subunit_degradation
   1211 H2O + 1211 ATP + YBR229C_subunit -> 1211 H+ + 1211 phosphate + 56 L-glutamate + 24 L-methionine + 42 L-alanine + 25 L-glutamine + 1211 ADP + 61 L-aspartate + 42 L-glycine + 34 L-arginine + 64 L-asparagine + 72 L-serine + 5 L-cysteine + 34 L-histidine + 77 L-isoleucine + 50 L-proline + 56 L-threonine + 19 L-tryptophan + 39 L-tyrosine + 72 L-leucine + 56 L-lysine + 60 L-phenylalanine + 45 L-valine  (cytoplasm)

4884. YBR229C M8 GLNG Golgi N linked glycosylation I sec Och1p complex (YBR229C_GLNG_Golgi_N_linked_glycosylation_I_sec_Och1p_complex)
   11 GDP-alpha-D-mannose + YBR229C_M8 -> 11 GDP + YBR229C_M8_GNG_G1  (Golgi)

4885. YBR229C M8 GLNG Golgi N linked glycosylation II sec MPOLI complex (YBR229C_GLNG_Golgi_N_linked_glycosylation_II_sec_MPOLI_complex)
   99 GDP-alpha-D-mannose + YBR229C_M8_GNG_G1 -> 99 GDP + YBR229C_M8_GNG_G2  (Golgi)

4886. YBR229C M8 GLNG Golgi N linked glycosylation III sec MPoLII complex (YBR229C_GLNG_Golgi_N_linked_glycosylation_III_sec_MPoLII_complex)
   330 GDP-alpha-D-mannose + YBR229C_M8_GNG_G2 -> 330 GDP + YBR229C_M8_GNG_G3  (Golgi)

4887. YBR229C M8 GLNG Golgi N linked glycosylation II sec Mnn1p Mnn2p Mnn5p complex (YBR229C_GLNG_Golgi_N_linked_glycosylation_II_sec_Mnn1p_Mnn2p_Mnn5p_complex)
   11 GDP-alpha-D-mannose + YBR229C_M8_GNG_G3 -> 11 GDP + YBR229C_M8_GNG_G4  (Golgi)

4888. YBR229C_M8_GNG_G4 Mature (YBR229C_Mature)
   YBR229C_M8_GNG_G4 -> YBR229C_M8_GNG_G4_mature  (Golgi)

4889. YBR229C_M8_GNG_G4_mature_GLER3_final demand (YBR229C_GLER3_Final_demand)
   YBR229C_mature -> YBR229C_folding  (endoplasmic reticulum)

4890. sec_Rot2p_complex_formation
   YBR229C_folding -> sec_Rot2p_complex  (endoplasmic reticulum)

4891. YBR235W ERAD misfold sec Kar2p complex (YBR235W_misfold_ERAD_sec_Kar2p_complex)
   28 H2O + 28 ATP + YBR235W -> 28 H+ + 28 phosphate + 28 ADP + YBR235W_misf  (endoplasmic reticulum)

4892. YBR235W_ERAD2B
   YBR235W_misf -> YBR235W_misf_G1  (endoplasmic reticulum)

4893. YBR235W_ER no real function3 (YBR235W_ERAD3B)
   YBR235W_misf_G1 -> YBR235W_misf_G2  (endoplasmic reticulum)

4894. YBR235W_ER no real function4 (YBR235W_ERAD4B)
   YBR235W_misf_G2 -> YBR235W_misf_G3  (endoplasmic reticulum)

4895. YBR235W_GPImisfoldII (YBR235W_ERAD5B)
   YBR235W_misf_G3 -> YBR235W_misf_G4  (endoplasmic reticulum)

4896. YBR235W_Survaliancecplx formation of misfoled protein_Yos9p_Hrd3p_Hrd1p_Usa1p_Der1p (YBR235W_ERADL_sec_Cue1p_Ubc6p_Ubc7p_Yos9p_Hrd1p_Hrd3p_Der1p_Usa1p_complex)
   YBR235W_misf_G4 -> YBR235W_misf_G5  (endoplasmic reticulum)

4897. YBR235W_cycle_accumulation
   YBR235W_misf -> YBR235W_misf2  (endoplasmic reticulum)

4898. YBR235W cycle accumulation sec acc kar2p complex (YBR235W_cycle_accumulation_sec_acc_Kar2p_complex)
   280 H2O + 280 ATP + YBR235W_misf2 -> 280 H+ + 280 phosphate + 280 ADP + YBR235W_misfolding_acc  (endoplasmic reticulum)

4899. YBR235W ERAD sec Dsk2p Rad23p Uba1p complex (YBR235W_ERAD7C_sec_Dsk2p_Rad23p_Uba1p_complex)
   YBR235W_misf_G6 -> YBR235W_misfolding  (cytoplasm)

4900. YBR235W_degradation_misfolding_c
   YBR235W_misfolding -> YBR235W_subunit  (cytoplasm)

4901. r_YBR235W_subunit_degradation
   1456 H2O + 1456 ATP + YBR235W_subunit -> 1456 H+ + 1456 phosphate + 39 L-glutamate + 28 L-methionine + 64 L-alanine + 48 L-glutamine + 1456 ADP + 49 L-aspartate + 75 L-glycine + 44 L-arginine + 52 L-asparagine + 99 L-serine + 16 L-cysteine + 17 L-histidine + 83 L-isoleucine + 57 L-proline + 82 L-threonine + 15 L-tryptophan + 31 L-tyrosine + 127 L-leucine + 56 L-lysine + 62 L-phenylalanine + 77 L-valine  (cytoplasm)

4902. YBR235W_COPII_TransM_ERGL1B_sec_Sec12p_Sar1p_Sec23p_Sec24p_Bet1p_Bos1p_complex Pre budding complex forming for soluble proteins (YBR235W_COPII_TransM_ERGL1B_sec_Sec12p_Sar1p_Sec23p_Sec24p_Bet1p_Bos1p_complex)
   H2O + GTP + YBR235W -> H+ + phosphate + GDP + YBR235W_COP_coated  (endoplasmic reticulum)

4903. YBR235W Mature (YBR235W_Mature)
   YBR235W -> YBR235W_mature  (Golgi)

4904. YBR241C_degradation_misfolding_c
   YBR241C_misfolding -> YBR241C_subunit  (cytoplasm)

4905. r_YBR241C_subunit_degradation
   607 H2O + 607 ATP + YBR241C_subunit -> 607 H+ + 607 phosphate + 16 L-glutamate + 11 L-methionine + 43 L-alanine + 19 L-glutamine + 607 ADP + 12 L-aspartate + 40 L-glycine + 14 L-arginine + 15 L-asparagine + 41 L-serine + 8 L-cysteine + 9 L-histidine + 40 L-isoleucine + 17 L-proline + 28 L-threonine + 11 L-tryptophan + 24 L-tyrosine + 49 L-leucine + 13 L-lysine + 25 L-phenylalanine + 33 L-valine  (cytoplasm)

4906. YBR241C M8 GLNG Golgi N linked glycosylation I sec Och1p complex (YBR241C_GLNG_Golgi_N_linked_glycosylation_I_sec_Och1p_complex)
   GDP-alpha-D-mannose + YBR241C_M8 -> GDP + YBR241C_M8_GNG_G1  (Golgi)

4907. YBR241C M8 GLNG Golgi N linked glycosylation II sec MPOLI complex (YBR241C_GLNG_Golgi_N_linked_glycosylation_II_sec_MPOLI_complex)
   9 GDP-alpha-D-mannose + YBR241C_M8_GNG_G1 -> 9 GDP + YBR241C_M8_GNG_G2  (Golgi)

4908. YBR241C M8 GLNG Golgi N linked glycosylation III sec MPoLII complex (YBR241C_GLNG_Golgi_N_linked_glycosylation_III_sec_MPoLII_complex)
   30 GDP-alpha-D-mannose + YBR241C_M8_GNG_G2 -> 30 GDP + YBR241C_M8_GNG_G3  (Golgi)

4909. YBR241C M8 GLNG Golgi N linked glycosylation II sec Mnn1p Mnn2p Mnn5p complex (YBR241C_GLNG_Golgi_N_linked_glycosylation_II_sec_Mnn1p_Mnn2p_Mnn5p_complex)
   GDP-alpha-D-mannose + YBR241C_M8_GNG_G3 -> GDP + YBR241C_M8_GNG_G4  (Golgi)

4910. YBR241C_M8_GNG_G4 Mature (YBR241C_Mature)
   YBR241C_M8_GNG_G4 -> YBR241C_M8_GNG_G4_mature  (Golgi)

4911. YBR243C ERAD misfold sec Kar2p complex (YBR243C_misfold_ERAD_sec_Kar2p_complex)
   11 H2O + 11 ATP + YBR243C -> 11 H+ + 11 phosphate + 11 ADP + YBR243C_misf  (endoplasmic reticulum)

4912. YBR243C_ERAD2B
   YBR243C_misf -> YBR243C_misf_G1  (endoplasmic reticulum)

4913. YBR243C_ER no real function3 (YBR243C_ERAD3B)
   YBR243C_misf_G1 -> YBR243C_misf_G2  (endoplasmic reticulum)

4914. YBR243C_ER no real function4 (YBR243C_ERAD4B)
   YBR243C_misf_G2 -> YBR243C_misf_G3  (endoplasmic reticulum)

4915. YBR243C_GPImisfoldII (YBR243C_ERAD5B)
   YBR243C_misf_G3 -> YBR243C_misf_G4  (endoplasmic reticulum)

4916. YBR243C sec Cue1p Ubc6p Ubc7p Hrd1p Hrd3p Der1p complex (YBR243C_ERADM_sec_Cue1p_Ubc6p_Ubc7p_Hrd1p_Hrd3p_Der1p_complex)
   YBR243C_misf_G4 -> YBR243C_misf_G5  (endoplasmic reticulum)

4917. YBR243C_ERADM2_sec_Cue1p_Ubc6p_Ubc7p_Doa10p_complex
   YBR243C_misf_G4 -> YBR243C_misf_G5  (endoplasmic reticulum)

4918. YBR243C_cycle_accumulation
   YBR243C_misf -> YBR243C_misf2  (endoplasmic reticulum)

4919. YBR243C cycle accumulation sec acc kar2p complex (YBR243C_cycle_accumulation_sec_acc_Kar2p_complex)
   110 H2O + 110 ATP + YBR243C_misf2 -> 110 H+ + 110 phosphate + 110 ADP + YBR243C_misfolding_acc  (endoplasmic reticulum)

4920. YBR243C ERAD sec Dsk2p Rad23p Uba1p complex (YBR243C_ERAD7C_sec_Dsk2p_Rad23p_Uba1p_complex)
   YBR243C_misf_G6 -> YBR243C_misfolding  (cytoplasm)

4921. YBR243C_degradation_misfolding_c
   YBR243C_misfolding -> YBR243C_subunit  (cytoplasm)

4922. r_YBR243C_subunit_degradation
   555 H2O + 555 ATP + YBR243C_subunit -> 555 H+ + 555 phosphate + 13 L-glutamate + 15 L-methionine + 28 L-alanine + 4 L-glutamine + 555 ADP + 18 L-aspartate + 31 L-glycine + 15 L-arginine + 17 L-asparagine + 22 L-serine + 9 L-cysteine + 10 L-histidine + 39 L-isoleucine + 25 L-proline + 16 L-threonine + 8 L-tryptophan + 17 L-tyrosine + 60 L-leucine + 20 L-lysine + 30 L-phenylalanine + 31 L-valine  (cytoplasm)

4923. YBR243C_COPII_TransM_ERGL1B_sec_Sec12p_Sar1p_Sec23p_Sec24p_Bet1p_Bos1p_complex Pre budding complex forming for soluble proteins (YBR243C_COPII_TransM_ERGL1B_sec_Sec12p_Sar1p_Sec23p_Sec24p_Bet1p_Bos1p_complex)
   H2O + GTP + YBR243C -> H+ + phosphate + GDP + YBR243C_COP_coated  (endoplasmic reticulum)

4924. YBR243C Mature (YBR243C_Mature)
   YBR243C -> YBR243C_mature  (Golgi)

4925. YBR244W folding into n (YBR244W_folding_n)
   YBR244W_peptide -> YBR244W_folding  (nucleus)

4926. YBR244W Misfolding (YBR244W_misfold_n)
   YBR244W_folding -> YBR244W_misfolding  (nucleus)

4927. YBR244W Misfolding (YBR244W_degradation_misfolding_n)
   YBR244W_misfolding -> YBR244W_subunit  (nucleus)

4928. YBR249C folding into n (YBR249C_folding_n)
   YBR249C_peptide -> YBR249C_folding  (nucleus)

4929. YBR249C Misfolding (YBR249C_misfold_n)
   YBR249C_folding -> YBR249C_misfolding  (nucleus)

4930. YBR249C Misfolding (YBR249C_degradation_misfolding_n)
   YBR249C_misfolding -> YBR249C_subunit  (nucleus)

4931. YBR252W folding into n (YBR252W_folding_n)
   YBR252W_peptide -> YBR252W_folding  (nucleus)

4932. YBR252W Misfolding (YBR252W_misfold_n)
   YBR252W_folding -> YBR252W_misfolding  (nucleus)

4933. YBR252W Misfolding (YBR252W_degradation_misfolding_n)
   YBR252W_misfolding -> YBR252W_subunit  (nucleus)

4934. YBR263W folding into m (YBR263W_folding_m)
   YBR263W_peptide -> YBR263W_folding  (mitochondrion)

4935. YBR263W Misfolding (YBR263W_misfold_m)
   YBR263W_folding -> YBR263W_misfolding  (mitochondrion)

4936. YBR263W Misfolding (YBR263W_degradation_misfolding_m)
   YBR263W_misfolding -> YBR263W_subunit  (mitochondrion)

4937. YBR265W ERAD misfold sec Kar2p complex (YBR265W_misfold_ERAD_sec_Kar2p_complex)
   8 H2O + 8 ATP + YBR265W -> 8 H+ + 8 phosphate + 8 ADP + YBR265W_misf  (endoplasmic reticulum)

4938. YBR265W_ERAD2B
   YBR265W_misf -> YBR265W_misf_G1  (endoplasmic reticulum)

4939. YBR265W_ER no real function3 (YBR265W_ERAD3B)
   YBR265W_misf_G1 -> YBR265W_misf_G2  (endoplasmic reticulum)

4940. YBR265W_ER no real function4 (YBR265W_ERAD4B)
   YBR265W_misf_G2 -> YBR265W_misf_G3  (endoplasmic reticulum)

4941. YBR265W_GPImisfoldII (YBR265W_ERAD5B)
   YBR265W_misf_G3 -> YBR265W_misf_G4  (endoplasmic reticulum)

4942. YBR265W sec Cue1p Ubc6p Ubc7p Hrd1p Hrd3p Der1p complex (YBR265W_ERADM_sec_Cue1p_Ubc6p_Ubc7p_Hrd1p_Hrd3p_Der1p_complex)
   YBR265W_misf_G4 -> YBR265W_misf_G5  (endoplasmic reticulum)

4943. YBR265W_ERADM2_sec_Cue1p_Ubc6p_Ubc7p_Doa10p_complex
   YBR265W_misf_G4 -> YBR265W_misf_G5  (endoplasmic reticulum)

4944. YBR265W_cycle_accumulation
   YBR265W_misf -> YBR265W_misf2  (endoplasmic reticulum)

4945. YBR265W cycle accumulation sec acc kar2p complex (YBR265W_cycle_accumulation_sec_acc_Kar2p_complex)
   80 H2O + 80 ATP + YBR265W_misf2 -> 80 H+ + 80 phosphate + 80 ADP + YBR265W_misfolding_acc  (endoplasmic reticulum)

4946. YBR265W ERAD sec Dsk2p Rad23p Uba1p complex (YBR265W_ERAD7C_sec_Dsk2p_Rad23p_Uba1p_complex)
   YBR265W_misf_G6 -> YBR265W_misfolding  (cytoplasm)

4947. YBR265W_degradation_misfolding_c
   YBR265W_misfolding -> YBR265W_subunit  (cytoplasm)

4948. r_YBR265W_subunit_degradation
   416 H2O + 416 ATP + YBR265W_subunit -> 416 H+ + 416 phosphate + 22 L-glutamate + 7 L-methionine + 25 L-alanine + 13 L-glutamine + 416 ADP + 16 L-aspartate + 21 L-glycine + 14 L-arginine + 12 L-asparagine + 17 L-serine + 10 L-cysteine + 6 L-histidine + 22 L-isoleucine + 12 L-proline + 18 L-threonine + 4 L-tryptophan + 12 L-tyrosine + 36 L-leucine + 20 L-lysine + 16 L-phenylalanine + 18 L-valine  (cytoplasm)

4949. YBR265W_COPII_TransM_ERGL1B_sec_Sec12p_Sar1p_Sec23p_Sec24p_Bet1p_Bos1p_complex Pre budding complex forming for soluble proteins (YBR265W_COPII_TransM_ERGL1B_sec_Sec12p_Sar1p_Sec23p_Sec24p_Bet1p_Bos1p_complex)
   H2O + GTP + YBR265W -> H+ + phosphate + GDP + YBR265W_COP_coated  (endoplasmic reticulum)

4950. YBR265W Mature (YBR265W_Mature)
   YBR265W -> YBR265W_mature  (Golgi)

4951. YBR291C folding into m (YBR291C_folding_m)
   YBR291C_peptide -> YBR291C_folding  (mitochondrion)

4952. YBR291C Misfolding (YBR291C_misfold_m)
   YBR291C_folding -> YBR291C_misfolding  (mitochondrion)

4953. YBR291C Misfolding (YBR291C_degradation_misfolding_m)
   YBR291C_misfolding -> YBR291C_subunit  (mitochondrion)

4954. YBR293W_degradation_misfolding_c
   YBR293W_misfolding -> YBR293W_subunit  (cytoplasm)

4955. r_YBR293W_subunit_degradation
   588 H2O + 588 ATP + YBR293W_subunit -> 588 H+ + 588 phosphate + 7 L-glutamate + 10 L-methionine + 26 L-alanine + 12 L-glutamine + 588 ADP + 9 L-aspartate + 39 L-glycine + 16 L-arginine + 20 L-asparagine + 54 L-serine + 8 L-cysteine + 3 L-histidine + 46 L-isoleucine + 13 L-proline + 27 L-threonine + 5 L-tryptophan + 13 L-tyrosine + 72 L-leucine + 20 L-lysine + 32 L-phenylalanine + 22 L-valine  (cytoplasm)

4956. YBR293W M8 GLNG Golgi N linked glycosylation I sec Och1p complex (YBR293W_GLNG_Golgi_N_linked_glycosylation_I_sec_Och1p_complex)
   GDP-alpha-D-mannose + YBR293W_M8 -> GDP + YBR293W_M8_GNG_G1  (Golgi)

4957. YBR293W M8 GLNG Golgi N linked glycosylation II sec MPOLI complex (YBR293W_GLNG_Golgi_N_linked_glycosylation_II_sec_MPOLI_complex)
   9 GDP-alpha-D-mannose + YBR293W_M8_GNG_G1 -> 9 GDP + YBR293W_M8_GNG_G2  (Golgi)

4958. YBR293W M8 GLNG Golgi N linked glycosylation III sec MPoLII complex (YBR293W_GLNG_Golgi_N_linked_glycosylation_III_sec_MPoLII_complex)
   30 GDP-alpha-D-mannose + YBR293W_M8_GNG_G2 -> 30 GDP + YBR293W_M8_GNG_G3  (Golgi)

4959. YBR293W M8 GLNG Golgi N linked glycosylation II sec Mnn1p Mnn2p Mnn5p complex (YBR293W_GLNG_Golgi_N_linked_glycosylation_II_sec_Mnn1p_Mnn2p_Mnn5p_complex)
   GDP-alpha-D-mannose + YBR293W_M8_GNG_G3 -> GDP + YBR293W_M8_GNG_G4  (Golgi)